28449.59 (emmamglass/Bacterial_Pathogens_GENRE_Database): Limonene and pinene degradation
Organism: Neisseria subflava
10 reactions and 4 genes.
The model file names no subsystems; reactions are grouped by the subsystem or pathway that their identifiers have in BiGG, VMH, KEGG or MetaCyc, so a group may be only a fragment of its pathway.
The model names genes by KEGG entries, such as lmoi:VV02_08280. These are probably homologs, not this organism's own genes.

1. 4-isopropenyl-7-methyloxepan-2-one lactonohydrolase, EC 3.1.1.83
   (4S,7R)-4-Isopropenyl-7-methyl-2-oxo-oxepanone + H2O -> (3S)-6-Hydroxy-3-isopropenyl-heptanoate + H+  (cytosol)
   Genes: lmoi:VV02_08280

2. Monoterpene Epsilon-Lactone Hydrolase, EC 3.1.1.83
   (3S,6S)-6-Isopropenyl-3-methyl-2-oxo-oxepanone -> (5S)-6-Hydroxy-5-isopropenyl-2-methylhexanoate  (cytosol)
   Genes: lmoi:VV02_08280

3. Monoterpene Epsilon-Lactone Hydrolase, EC 3.1.1.83
   (4R,7R)-4-Isopropenyl-7-methyl-2-oxo-oxepanone -> (3R)-6-Hydroxy-3-isopropenyl-heptanoate  (cytosol)
   Genes: lmoi:VV02_08280

4. Isopropenylmethyloxepan-2-One Lactonohydrolase, EC 3.1.1.83
   (3S,6R)-6-Isopropenyl-3-methyl-2-oxo-oxepanone -> (5R)-6-Hydroxy-5-isopropenyl-2-methylhexanoate  (cytosol)
   Genes: lmoi:VV02_08280

5. Perillyl-alcohol:NAD+ oxidoreductase, EC 1.1.1.144
   Perillyl alcohol + NAD <-> Perillaldehyde + NADH + H+  (cytosol)
   Genes: ag:AAC25032

6. Aldehyde:NAD+ oxidoreductase, EC 1.2.1.3
   H2O + NAD + Perillaldehyde <-> Perillic acid + NADH + 2 H+  (cytosol)
   Genes: nsf:FAH66_01885

7. limonene,NADPH:oxygen oxidoreductase, EC 1.14.13.107
   (+)-Limonene + NADPH + O2 + H+ -> Limonene oxide + H2O + NADP  (cytosol)
   Genes: spkc:KC8_08220

8. (S)-limonene,NADH:oxygen oxidoreductase, EC 1.14.13.107
   NADH + O2 + H+ + Limonene -> (4S)-Limonene-1,2-epoxide + H2O + NAD  (cytosol)
   Genes: spkc:KC8_08220

9. Limonene 1,2-Monooxygenase, EC 1.14.13.107
   NADH + O2 + H+ + (+)-Limonene -> H2O + NAD + Limonene oxide  (cytosol)
   Genes: spkc:KC8_08220

10. (S)-limonene,NADPH:oxygen oxidoreductase, EC 1.14.13.107
   NADPH + O2 + H+ + Limonene -> H2O + NADP + (4S)-Limonene-1,2-epoxide  (cytosol)
   Genes: spkc:KC8_08220

Genes: lmoi:VV02_08280, ag:AAC25032, spkc:KC8_08220, nsf:FAH66_01885